One subsystem of reconA (resendislab/Modeling_Heterogeneity_Cancer_Metabolism_MICOM), a genome-scale metabolic model of Homo sapiens: 3 reactions and 1 gene.

- phosphate + guanosine ⇌ guanine + alpha-D-ribose 1-phosphate(2-) in the cytoplasm. purine-nucleoside phosphorylase (Guanosine) (EC 3.4.2.1), encoded by PNP. PMID 6087295, 9305963. Specificity not completely determined. Can also catalyse ribosyltransferase reactions of the type catalysed by EC 2.4.2.5, nucleoside ribosyltransferase
- ADP(3-) [cytoplasm] + ATP(4-) [peroxisome] ⇌ ATP(4-) [cytoplasm] + ADP(3-) [peroxisome]. Utilized transport (EC 2.7.4.6), no gene assigned. PMID 1459, 14598172, 18406340, 8132483.
- ATP(4-) [cytoplasm] + phosphate [mitochondrion] → phosphate [cytoplasm] + ATP(4-) [mitochondrion]. Facilitated diffusion, no gene assigned. PMID 8132483.

Subsystem: Purine catabolism